One subsystem of Path2Models BMID000000142618, a genome-scale metabolic model of Brachyspira pilosicoli P43/6/78: 23 reactions and 10 genes.
The model assigns no subsystems; reactions are grouped by the KEGG pathway of their KEGG reaction, so a group may be only a fragment of its pathway. Arrows are two-way because the pipeline did not curate directions.

- H2O + citraconate(2-) ⇌ D-erythro-3-methylmalate(2-) in the intracellular. R03898 (EC 4.2.1.35), encoded by BPP43_02145 or BPP43_02150.
- NADH(2-) + CO(2) + 2-oxobutanoate ⇌ D-erythro-3-methylmalate(2-) + NAD(+) in the intracellular. (2R,3S)-3-methylmalate:NAD+ oxidoreductase (EC 1.1.1.85, 1.1.1.n5), encoded by BPP43_02155.
- H(+) + NADH(2-) + NH4(+) + 4-methyl-2-oxopentanoate ⇌ L-leucine zwitterion + H2O + NAD(+) in the intracellular. L-leucine:NAD+ oxidoreductase (deaminating) (EC 1.4.1.9), encoded by BPP43_06875.
- 4-methyl-2-oxopentanoate + L-glutamate ⇌ L-leucine zwitterion + 2-oxoglutarate in the intracellular. L-Leucine:2-oxoglutarate aminotransferase (EC 2.6.1.42, 2.6.1.6, 2.6.1.67), encoded by BPP43_06875.
- 3-methyl-2-oxobutanoate + L-glutamate ⇌ L-valine zwitterion + 2-oxoglutarate in the intracellular. L-Valine:2-oxoglutarate aminotransferase (EC 2.6.1.42, 2.6.1.6), encoded by BPP43_06875.
- 2-oxoglutarate + L-isoleucine zwitterion ⇌ (S)-3-methyl-2-oxovalerate + L-glutamate in the intracellular. L-Isoleucine:2-oxoglutarate aminotransferase (EC 2.6.1.42, 2.6.1.67), encoded by BPP43_06875.
- H2O + (S)-3-methyl-2-oxovalerate ⇌ (2R,3R)-2,3-dihydroxy-3-methylpentanoate in the intracellular. (R)-2,3-Dihydroxy-3-methylpentanoate hydro-lyase (EC 4.2.1.9), encoded by BPP43_00485.
- H(+) + (R)-3-hydroxy-3-methyl-2-oxopentanoate + NADPH ⇌ (2R,3R)-2,3-dihydroxy-3-methylpentanoate + NADP(+) in the intracellular. (R)-2,3-Dihydroxy-3-methylpentanoate:NADP+ oxidoreductase (isomerizing) (EC 1.1.1.86), encoded by BPP43_02135.
- H(+) + 3-hydroxy-3-methyl-2-oxobutanoate + NADPH ⇌ NADP(+) + 2,3-dihydroxy-3-methylbutanoate in the intracellular. (R)-2,3-Dihydroxy-3-methylbutanoate:NADP+ oxidoreductase (isomerizing) (EC 1.1.1.86), encoded by BPP43_02135.
- 2,3-dihydroxy-3-methylbutanoate ⇌ H2O + 3-methyl-2-oxobutanoate in the intracellular. 2,3-Dihydroxy-3-methylbutanoate hydro-lyase (EC 4.2.1.9), encoded by BPP43_00485.
- H2O + acetyl-CoA(4-) + 3-methyl-2-oxobutanoate ⇌ H(+) + CoA + (2S)-2-isopropylmalate(2-) in the intracellular. acetyl-CoA:3-methyl-2-oxobutanoate C-acetyltransferase (thioester-hydrolysing, carboxymethyl-forming) (EC 2.3.3.13, 4.1.3.12), encoded by BPP43_02140.
- (2S)-2-isopropylmalate(2-) ⇌ 2-isopropylmaleate(2-) + H2O in the intracellular. 2-Isopropylmalate hydro-lyase (EC 4.2.1.33), encoded by BPP43_02145 or BPP43_02150.
- (2R,3S)-3-isopropylmalate(2-) ⇌ 2-isopropylmaleate(2-) + H2O in the intracellular. 3-Isopropylmalate hydro-lyase (EC 4.2.1.33), encoded by BPP43_02145 or BPP43_02150.
- H(+) + NADH(2-) + NH4(+) + 3-methyl-2-oxobutanoate ⇌ L-valine zwitterion + H2O + NAD(+) in the intracellular. L-Valine:NAD+ oxidoreductase(deaminating) (EC 1.4.1.23, 1.4.1.9), encoded by BPP43_06875.
- H(+) + NADH(2-) + (2S)-2-isopropyl-3-oxosuccinate(2-) ⇌ NAD(+) + (2R,3S)-3-isopropylmalate(2-) in the intracellular. 3-Isopropylmalate:NAD+ oxidoreductase (EC 1.1.1.85), encoded by BPP43_02155.
- H2O + L-isoleucine zwitterion + NAD(+) ⇌ H(+) + NADH(2-) + NH4(+) + (S)-3-methyl-2-oxovalerate in the intracellular. L-Isoleucine:NAD+ oxidoreductase(deaminating) (EC 1.4.1.9), encoded by BPP43_06875.
- 3-methyl-2-oxobutanoate + L-alanine zwitterion ⇌ L-valine zwitterion + pyruvate in the intracellular. L-Valine:pyruvate aminotransferase (EC 2.6.1.66), encoded by BPP43_06875.
- H(+) + 2-oxobutanoate + pyruvate ⇌ (S)-2-hydroxy-2-ethyl-3-oxobutanoate + CO(2) in the intracellular. pyruvate:2-oxobutanoate acetaldehydetransferase (decarboxylating) (EC 2.2.1.6, 4.1.3.18), encoded by BPP43_02125 or BPP43_02130 or BPP43_08440.
- (S)-2-hydroxy-2-ethyl-3-oxobutanoate ⇌ (R)-3-hydroxy-3-methyl-2-oxopentanoate in the intracellular. (S)-2-Aceto-2-hydroxybutanoate:NADP+ oxidoreductase (isomerizing) (EC 1.1.1.86, 5.4.99.3), encoded by BPP43_02135.
- H(+) + 2 pyruvate ⇌ CO(2) + 2-acetyllactate in the intracellular. pyruvate:pyruvate acetaldehydetransferase (decarboxylating) (EC 2.2.1.6, 4.1.3.18), encoded by BPP43_02125 or BPP43_02130 or BPP43_08440.
- 3-hydroxy-3-methyl-2-oxobutanoate ⇌ 2-acetyllactate in the intracellular. 2-Acetolactate methylmutase (EC 1.1.1.86, 5.4.99.3), encoded by BPP43_02135.
- H(+) + (2S)-2-isopropyl-3-oxosuccinate(2-) ⇌ CO(2) + 4-methyl-2-oxopentanoate in the intracellular. R01652 (EC 1.1.1.85), encoded by BPP43_02155.
- H2O + citraconate(2-) ⇌ D-citramalate(2-) in the intracellular. (R)-2-Methylmalate hydro-lyase (EC 4.2.1.35), encoded by BPP43_02145 or BPP43_02150.

Genes: BPP43_06875, BPP43_02145, BPP43_02150, BPP43_02155, BPP43_02135, BPP43_02140, BPP43_00485, BPP43_02125, BPP43_02130, BPP43_08440

Subsystem: Valine, leucine and isoleucine biosynthesis